Pathway: Carbapenem biosynthesis - Vibrio parahaemolyticus RIMD 2210633
KEGG pathway vpa00332
Organism: Vibrio parahaemolyticus RIMD 2210633 (Prokaryotes > Bacteria > other Gammaproteobacteria > Vibrio)
The steps and any description are KEGG's general ones. This genome's genes are matched to them by orthology.
Class: Metabolism > Biosynthesis of other secondary metabolites

Carbapenems are broad-spectrum beta-lactam antibiotics, which are often considered as the antibiotics of last resort. A naturally occurring carbapenem, thienamycin, was first discovered in Streptomyces cattleya. This diagram shows how a simple carbapenem, carbapenem-3-carboxylate, is synthesized from malonyl-CoA and pyrroline-5-carboxylate. For structurally complex carbapenems, such as thienamycin, olivanic acid, epi-thienamycin and carbapenems of the OA-6129 group, uncertainty remains about the mechanism and timing for the inversion of the C-5 carbapenam bridgehead, the desaturation of the C-2/C-3 bond and the attachment of the C-2 and C-6 side chains.

Reactions:
L-Glutamate => L-Glutamyl 5-phosphate. ATP + L-Glutamate <=> ADP + L-Glutamyl 5-phosphate (R00239, EC 2.7.2.11). Catalysed by glutamate 5-kinase: VP0676.
L-Glutamyl 5-phosphate => L-Glutamate 5-semialdehyde. L-Glutamate 5-semialdehyde + Orthophosphate + NADP+ <=> L-Glutamyl 5-phosphate + NADPH + H+ (R03313, EC 1.2.1.41). Catalysed by glutamate-5-semialdehyde dehydrogenase: VP0677.
